One subsystem of AGORA2 Salmonella enterica subsp enterica serovar Typhimurium str U288, a genome-scale metabolic model of Salmonella enterica subsp enterica serovar Typhimurium str U288, version 2.01: 36 reactions and 41 genes.

reaction | equation | compartment | EC | gene rule | PMID
acyl-CoA dehydrogenase (Isobutiryl-CoA) | 2 isobutyryl-CoA(4-) + O2 -> 2 2-Methylprop-2-enoyl-CoA + 2 H2O | cytosol | 1.3.8.1 | STU288_RS13330 | -
2-Methylpropanoyl-coa[c]:(acceptor) 2,3-oxidoreductase | FAD + isobutyryl-CoA(4-) <-> 2-Methylprop-2-enoyl-CoA + FADH2 | cytosol | 1.3.8.1, 1.3.8.7, 1.3.99.12 | STU288_RS10280 | -
(2S)-alpha-Leucine 2,3-aminomutase | L-leucine <-> (3R)-beta-Leucine | cytosol | - | WP_000367601.1 or STU288_RS08045 | -
dihydroxy-acid dehydratase (2,3-dihydroxy-3-methylbutanoate) | (R)-2,3-Dihydroxy-3-methylbutanoate -> 3-methyl-2-oxobutanoate + H2O | cytosol | 4.2.1.9 | 1171376.3.4160.peg | -
3-methyl-2-oxobutanoate synthase | 3-Carboxy-3-hydroxy-4-methylpentanoate + CoA + H+ <-> 3-methyl-2-oxobutanoate + Acetyl-CoA + H2O | cytosol | 2.3.3.13, 4.1.3.12 | 1171376.3.122.peg | -
Valine Transaminase | 2-Oxoglutarate + L-valine <-> 3-methyl-2-oxobutanoate + L-glutamate | cytosol | 2.6.1.42, 2.6.1.6 | 1171376.3.4159_18.peg | -
Valine-pyruvate aminotransferase, reversible | Pyruvate + L-valine <-> 3-methyl-2-oxobutanoate + L-alanine | cytosol | 2.6.1.66 | 1171376.3.3912.peg | -
Isoleucine Transaminase | 2-Oxoglutarate + L-isoleucine <-> 3-methyl-2-oxopentanoate + L-glutamate | cytosol | 2.6.1.42 | 1171376.3.4159_18.peg | -
2-oxoisovalerate dehydrogenase (acylating; 3-methyl-2-oxopentanoate) | 3-methyl-2-oxopentanoate + CoA + NAD+ -> 2-methylbutanoyl-CoA(4-) + CO2 + NADH | cytosol | 1.2.1.25 | - | -
(S)-2-methylbutanoyl-coa[c]:acceptor 2,3-oxidoreductase | 2-methylbutanoyl-CoA(4-) + FAD <-> 2-methylcrotonoyl-CoA(4-) + FADH2 | cytosol | 1.3.8.1, 1.3.8.7, 1.3.99.12 | STU288_RS10280 | -
(S)-2-methylbutanoyl-CoA:oxygen 2,3-oxidoreductase | 2 2-methylbutanoyl-CoA(4-) + O2 -> 2 2-methylcrotonoyl-CoA(4-) + 2 H2O | cytosol | 1.3.8.1 | STU288_RS13330 | -
Leucine Transaminase | 2-Oxoglutarate + L-leucine <-> 4-methyl-2-oxopentanoate + L-glutamate | cytosol | 2.6.1.42, 2.6.1.6, 2.6.1.67 | 1171376.3.4159_18.peg | -
2-oxoisovalerate dehydrogenase (acylating; 4-methyl-2-oxopentaoate) | 4-methyl-2-oxopentanoate + CoA + NAD+ <-> CO2 + Isovaleryl-CoA + NADH | cytosol | 1.2.1.25 | - | -
3 hydroxyisobutyrate dehydrogenase | 3-hydroxy-2-methylpropanoate + NAD+ -> 2-methyl-3-oxopropanoate + H+ + NADH | cytosol | 1.1.1.31 | WP_000206958.1 or (STU288_RS20305 or STU288_RS08440) or WP_000206958.1 | -
methylmalonate-semialdehyde dehydrogenase | 2-methyl-3-oxopropanoate + CoA + NAD+ -> CO2 + NADH + Propanoyl-CoA | cytosol | 1.2.1.27 | STU288_RS22545 | -
(2R,3S)-3-methylmalate:NAD+ oxidoreductase | D-erythro-3-Methylmalate + NAD+ -> 2-Oxobutanoate + CO2 + NADH | cytosol | - | 1171376.3.121.peg | -
(S)-2-Aceto-2-hydroxybutanoate pyruvate-lyase (carboxylating) | 2-Oxobutanoate + Hydroxy ethyl Thiamin diphosphate <-> (S)-2-Aceto-2-hydroxybutanoate + Thiamine diphosphate | cytosol | 2.2.1.6 | 1171376.3.124_6.peg or 1171376.3.125_7.peg or 1171376.3.4052_7.peg or 1171376.3.4053_6.peg or 1171376.3.4157_6.peg or 1171376.3.4158_7.peg | -
(S)-2-Aceto-2-hydroxybutanoate isomerase | (S)-2-Aceto-2-hydroxybutanoate <-> (R)-3-Hydroxy-3-methyl-2-oxopentanoate | cytosol | 1.1.1.86, 5.4.99.3 | (WP_000024948.1 or STU288_RS19950) or (WP_000024948.1 or STU288_RS19950) | -
(R)-2,3-Dihydroxy-3-methylpentanoate:NADP+ oxidoreductase | (R)-2,3-Dihydroxy-3-methylpentanoate + NADP+ <-> (R)-3-Hydroxy-3-methyl-2-oxopentanoate + H+ + NADPH | cytosol | 1.1.1.86 | (STU288_RS19950 or WP_000024948.1) or (WP_000024948.1 or STU288_RS19950) | -
ketol-acid reductoisomerase (2-Acetolactate) | (S)-2-Aceto-2-hydroxybutanoate + H+ + NADPH <-> (R)-2,3-Dihydroxy-3-methylpentanoate + NADP+ | cytosol | 1.1.1.86 | 1171376.3.4165.peg | -
Dihydroxy-acid dehydratase (2,3-dihydroxy-3-methylpentanoate) | (R)-2,3-Dihydroxy-3-methylpentanoate -> 3-methyl-2-oxopentanoate + H2O | cytosol | 4.2.1.9 | 1171376.3.4160.peg | -
pyruvatethiamin diphosphate acetaldehydetransferase | H+ + Pyruvate + Thiamine diphosphate -> CO2 + Hydroxy ethyl Thiamin diphosphate | cytosol | 2.2.1.6 | STU288_RS08535 or ((STU288_RS00590 or STU288_RS19375 or STU288_RS19915 or WP_001563086.1) and (STU288_RS19380 or STU288_RS00585 or STU288_RS19910)) or STU288_RS00770 or WP_000168439.1 or STU288_RS08535 | -
2-Acetolactate pyruvate-lyase (carboxylating) | (S)-2-Acetolactate + Thiamine diphosphate <-> Hydroxy ethyl Thiamin diphosphate + Pyruvate | cytosol | 2.2.1.6 | 1171376.3.124_6.peg or 1171376.3.125_7.peg or 1171376.3.4052_7.peg or 1171376.3.4053_6.peg or 1171376.3.4157_6.peg or 1171376.3.4158_7.peg | -
acetolactate synthase | H+ + 2 Pyruvate -> (S)-2-Acetolactate + CO2 | cytosol | 2.2.1.6 | WP_000168439.1 | -
(S)-2-Acetolactate isomerase | (S)-2-Acetolactate <-> 2-Oxo-3-hydroxyisovalerate | cytosol | 5.4.99.3, 1.1.1.86 | 1171376.3.4165.peg | -
ketol-acid reductoisomerase (2,3-dihydroxy-3-methylbutanoate) | (R)-2,3-Dihydroxy-3-methylbutanoate + NADP+ <-> 2-Oxo-3-hydroxyisovalerate + H+ + NADPH | cytosol | 1.1.1.86 | 1171376.3.4165.peg | -
ketol-acid reductoisomerase (2,3-dihydroxy-3-methylbutanoate) | (R)-2,3-Dihydroxy-3-methylbutanoate + NADP+ <-> (S)-2-Acetolactate + H+ + NADPH | cytosol | 1.1.1.86 | 1171376.3.4165.peg | -
Lipoamide synthase | S-Acetyldihydrolipoamide + Thiamine diphosphate -> Hydroxy ethyl Thiamin diphosphate + lipoamide | cytosol | 1.2.4.1 | STU288_RS00770 | -
3-isopropylmalate dehydrogenase (EC 1.1.1.85) | 3-Carboxy-2-hydroxy-4-methylpentanoate + NAD+ <-> 3-Carboxy-4-methyl-2-oxopentanoate + H+ + NADH | cytosol | 1.1.1.85 | 1171376.3.121.peg | -
2-Oxo-4-methyl-3-carboxypentanoate decarboxylation | 3-Carboxy-4-methyl-2-oxopentanoate + H+ -> 4-methyl-2-oxopentanoate + CO2 | cytosol | 1.1.1.85 | - | -
3-isopropylmalate dehydratase | 3-Carboxy-2-hydroxy-4-methylpentanoate <-> 2-Isopropylmaleate + H2O | cytosol | 4.2.1.33 | 1171376.3.119_16.peg or 1171376.3.120_15.peg or 1171376.3.2681_16.peg or 1171376.3.2682_15.peg | -
2-isopropylmalate hydratase | 2-Isopropylmaleate + H2O <-> 3-Carboxy-3-hydroxy-4-methylpentanoate | cytosol | 4.2.1.33 | 1171376.3.119_16.peg or 1171376.3.120_15.peg or 1171376.3.2681_16.peg or 1171376.3.2682_15.peg | -
2-Methylacetyl-CoA thiolase | 2-methylacetoacetyl-CoA(4-) + CoA -> Acetyl-CoA + Propanoyl-CoA | cytosol | 2.3.1.16 | STU288_RS08445 or WP_001248125.1 or WP_000438778.1 or STU288_RS20300 | -
(2R,3S)-2-methylmalyl-CoA hydro-lyase (2-methylfumaryl-CoA-forming) | L-erythro-3-Methylmalyl-CoA <-> H2O + H+ + Mesaconyl-CoA | cytosol | - | STU288_RS08440 or STU288_RS20305 | -
methylmalonate-semialdehyde dehydrogenase (propanol) | CoA + NAD+ + Propanal -> H+ + NADH + Propanoyl-CoA | cytosol | 1.2.1.27 | STU288_RS06750 | -
methylmalonate-semialdehyde dehydrogenase (malonic semialdehyde) | CoA + 3-oxopropanoate + NAD+ -> Acetyl-CoA + CO2 + NADH | cytosol | 1.2.1.27 | STU288_RS22545 | -

Subsystem: Valine, leucine, and isoleucine metabolism